Cysteine and methionine metabolism - Lactobacillus acidophilus FSI4
KEGG pathway laf00270
Organism: Lactobacillus acidophilus FSI4 (Prokaryotes > Bacteria > Bacilli > Lactobacillus)
Genes are placed on KEGG's reference pathway by orthology. The organism may not use every step.
Class: Metabolism > Amino acid metabolism

Cysteine biosynthesis, serine => cysteine (module M00021, complete in this genome)
Step 1: L-Serine <=> O-Acetyl-L-serine. L-Serine + Acetyl-CoA <=> O-Acetyl-L-serine + CoA (R00586, EC 2.3.1.30). Catalysed by serine O-acetyltransferase: metA (SD55_1232).
Step 2: O-Acetyl-L-serine + Hydrogen sulfide => L-Cysteine. O-Acetyl-L-serine + Hydrogen sulfide <=> L-Cysteine + Acetate (R00897, EC 2.5.1.47). Catalysed by cysteine synthase: SD55_1233.

Methionine biosynthesis, aspartate => homoserine => methionine (module M00017, partly present)
Step 1: L-Aspartate => 4-Phospho-L-aspartate. ATP + L-Aspartate <=> ADP + 4-Phospho-L-aspartate (R00480, EC 2.7.2.4). Catalysed by aspartate kinase: SD55_0872.
Step 2: 4-Phospho-L-aspartate => L-Aspartate 4-semialdehyde. L-Aspartate 4-semialdehyde + Orthophosphate + NADP+ <=> 4-Phospho-L-aspartate + NADPH + H+ (R02291, EC 1.2.1.11). Catalysed by aspartate-semialdehyde dehydrogenase: SD55_0879.
Step 3: L-Aspartate 4-semialdehyde <=> L-Homoserine. L-Homoserine + NAD+ <=> L-Aspartate 4-semialdehyde + NADH + H+ (R01773, EC 1.1.1.3). Catalysed by homoserine dehydrogenase: SD55_1211. Alternatively: L-Homoserine + NADP+ <=> L-Aspartate 4-semialdehyde + NADPH + H+ (R01775, EC 1.1.1.3). Catalysed by homoserine dehydrogenase: SD55_1211.
Step 4: L-Homoserine <=> O-Succinyl-L-homoserine. Reaction R01777. No gene is listed for this step.
Step 5: O-Succinyl-L-homoserine => L-Cystathionine. Reaction R03260. No gene is listed for this step.
Step 6: From the product of step 3: L-Homoserine => O-Phospho-L-homoserine. ATP + L-Homoserine <=> ADP + O-Phospho-L-homoserine (R01771, EC 2.7.1.39). Catalysed by homoserine kinase: thrB (SD55_1210).
Step 7: O-Phospho-L-homoserine => L-Cystathionine. Reaction R13363. No gene is listed for this step.
Step 8: L-Cystathionine => L-Homocysteine. Reaction R01286. No gene is listed for this step.
Step 9: L-Homocysteine => L-Methionine. Reaction R00946 or R04405. No gene is listed for this step.

Cysteine biosynthesis, methionine => cysteine (module M00609, partly present)
Step 1: L-Methionine => S-Adenosyl-L-methionine. Orthophosphate + Diphosphate + S-Adenosyl-L-methionine <=> ATP + L-Methionine + H2O (R00177, EC 2.5.1.6). Catalysed by S-adenosylmethionine synthetase: metK2 (SD55_1621).
Step 2: S-Adenosyl-L-methionine => S-Adenosyl-L-homocysteine. Reaction R10404. No gene is listed for this step.
Step 3: S-Adenosyl-L-homocysteine => S-Ribosyl-L-homocysteine. S-Adenosyl-L-homocysteine + H2O <=> S-Ribosyl-L-homocysteine + Adenine (R00194, EC 3.2.2.9). Catalysed by adenosylhomocysteine nucleosidase: SD55_0843.
Step 4: S-Ribosyl-L-homocysteine => L-Homocysteine. S-Ribosyl-L-homocysteine <=> (S)-4,5-Dihydroxypentane-2,3-dione + L-Homocysteine (R01291, EC 4.4.1.21). Catalysed by S-ribosylhomocysteine lyase: luxS1 (SD55_1093).
Step 5: L-Homocysteine => L-Cystathionine. Reaction R10305. No gene is listed for this step.
Step 6: L-Cystathionine <=> L-Cysteine. Reaction R01001. No gene is listed for this step.

Further reactions
* 5'-Methylthioadenosine => 5-Methylthio-D-ribose. 5'-Methylthioadenosine + H2O <=> Adenine + 5-Methylthio-D-ribose (R01401, EC 3.2.2.9). Catalysed by adenosylhomocysteine nucleosidase: SD55_0843.
* L-Homocysteine => L-Methionine. S-Methyl-L-methionine + L-Homocysteine <=> 2 L-Methionine (R11063, EC 2.1.1.10). Catalysed by homocysteine S-methyltransferase: mmuM (SD55_1018).
* 2-Oxobutanoate <=> (S)-2-Aminobutanoate. (S)-2-Aminobutanoate + 2-Oxoglutarate <=> 2-Oxobutanoate + L-Glutamate (R10991, EC 2.6.1.42). Catalysed by branched-chain amino acid aminotransferase: ilvE (SD55_1330).
* 3-Sulfino-L-alanine <=> L-Alanine + Sulfur dioxide (R00863, EC 4.1.1.12). Catalysed by aspartate 4-decarboxylase: SD55_1697.
* Mercaptopyruvate => 3-Mercaptolactate. 3-Mercaptolactate + NAD+ <=> Mercaptopyruvate + NADH + H+ (R03104, EC 1.1.1.27). Catalysed by L-lactate dehydrogenase: ldh1 (SD55_0262), ldh2 (SD55_0931), SD55_1489.
* L-Serine => Dehydroalanine. L-Serine <=> Dehydroalanine + H2O (R00590, EC 4.3.1.17). Catalysed by L-serine dehydratase: sdhB (SD55_1380), sdhA (SD55_1381).
* O-Phospho-L-serine => L-Cysteine. O-Phospho-L-serine + Hydrogen sulfide <=> L-Cysteine + Orthophosphate (R07274, EC 2.5.1.47). Catalysed by cysteine synthase: SD55_1233.
* L-Methionine S-oxide => L-Methionine. L-Methionine + Thioredoxin disulfide + H2O <=> L-Methionine S-oxide + Thioredoxin (R02025, EC 1.8.4.14). Catalysed by L-methionine (R)-S-oxide reductase: SD55_0276.

Modules complete in this genome
* Cysteine biosynthesis, serine => cysteine (M00021)
